AGORA2 Staphylococcus aureus 3957: Starch and sucrose metabolism
Organism: Staphylococcus aureus 3957
5 reactions and 3 genes.

reaction | equation | compartment | EC | gene rule | PMID
beta-fructofuranosidase | H2O + Sucrose 6-phosphate → D-Fructose + D-Glucose 6-phosphate | cytosol | 3.2.1.26 | - | -
Alpha-Glucosidase | H2O + Maltose → 2 D-glucose | cytosol | 3.2.1.20 | G348_RS0103280 | -
maltose-6-phosphate hydrolase | H2O + Maltose 6-phosphate → D-Glucose 6-phosphate + D-glucose | cytosol | 3.2.1.122 | - | -
maltose O-acetyltransferase | Acetyl-CoA + Maltose ⇌ Acetyl-maltose + CoA | cytosol | 2.3.1.79 | G348_RS0106115 | -
trehalose-6-phosphate hydrolase | H2O + alpha,alpha-Trehalose 6-phosphate → D-Glucose 6-phosphate + D-glucose | cytosol | 3.2.1.93 | G348_RS0104245 | -